Glutamate metabolism in Lactobacillus rhamnosus R0011
Subsystem of AGORA2 Lactobacillus rhamnosus R0011, a genome-scale metabolic model of Lactobacillus rhamnosus R0011, version 2.01. It holds 7 reactions and 8 genes.
Reactions are grouped by the subsystem they have in other AGORA2 strains.

1. glutamate racemase, EC 5.1.1.3
   D-Glutamate <=> L-glutamate  (cytoplasm)
   Genes: 880592.5.2109.peg
   MetaNetX MNXR31606

2. ATP:L-glutamate 1-phosphotransferase
   ATP + L-glutamate + proton <=> ADP + L-Glutamyl 1-phosphate  (cytoplasm)
   Genes: R0011_RS12930 or EL173_RS05090

3. Glutamine Synthetase, EC 6.3.1.2
   ATP + L-glutamate + Ammonium => ADP + L-glutamine + proton + hydrogenphosphate  (cytoplasm)
   Genes: 880592.5.788_18.peg
   Rhea 16172; KEGG R00253; MetaNetX MNXR100024

4. L-Glutamate:NADP+ oxidoreductase (transaminating), EC 1.4.1.13
   2 L-glutamate + Nicotinamide adenine dinucleotide phosphate <=> 2-Oxoglutarate + L-glutamine + proton + Nicotinamide adenine dinucleotide phosphate - reduced  (cytoplasm)
   Genes: R0011_RS08825 and R0011_RS08830
   MetaNetX MNXR31609

5. glutamate dehydrogenase (NADP), EC 1.4.1.4
   L-glutamate + Water + Nicotinamide adenine dinucleotide phosphate <=> 2-Oxoglutarate + proton + Nicotinamide adenine dinucleotide phosphate - reduced + Ammonium  (cytoplasm)
   Genes: 880592.5.1938_8.peg
   MetaNetX MNXR82980

6. glutamate synthase (NADH2), EC 1.4.1.13
   2-Oxoglutarate + L-glutamine + proton + Nicotinamide adenine dinucleotide - reduced => 2 L-glutamate + Nicotinamide adenine dinucleotide  (cytoplasm)
   Genes: 880592.5.993_1.peg
   MetaNetX MNXR31608

7. Glutamate Decarboxylase, EC 4.1.1.15
   L-glutamate + proton => 4-Aminobutanoate + Carbon dioxide  (cytoplasm)
   Rhea 17788; KEGG R00261; MetaNetX MNXR95942

Genes: R0011_RS12930, EL173_RS05090, 880592.5.788_18.peg, 880592.5.1938_8.peg, R0011_RS08825, R0011_RS08830, 880592.5.2109.peg, 880592.5.993_1.peg